CoA synthesis in Escherichia coli 99 0678
Subsystem of AGORA2 Escherichia coli 99 0678, a genome-scale metabolic model of Escherichia coli 99 0678, version 2.01. It holds 13 reactions and 12 genes.

1. ATP:Pantothenate 4-Phosphotransferase, EC 2.7.1.33
   ATP + pantetheine ⇌ ADP + H+ + Pantetheine 4-phosphate  (cytosol)
   Genes: 1005422.3.114_7.peg
   MetaNetX MNXR5843

2. Phosphopantetheine Adenylyltransferase (Ec 2.7.7.3)
   ATP + H+ + Pantetheine 4-phosphate → Dephospho-CoA + Diphosphate  (cytosol)
   Genes: 1005422.3.4520_15.peg
   MetaNetX MNXR4514

3. Dephospho Coenzyme A Kinase, EC 2.7.1.24
   ATP + Dephospho-CoA → ADP + CoA + H+  (cytosol)
   Genes: 1005422.3.427_12.peg
   Rhea 18248; KEGG R00130; MetaNetX MNXR97762

4. 2 dehydropantoate formaldehyde lyase 3 methyl 2 oxobutanoate forming
   2-Dehydropantoate ⇌ 3-methyl-2-oxobutanoate + formaldehyde  (cytosol)
   Genes: BD10_RS01335
   MetaNetX MNXR7147

5. 3-methyl-2-oxobutanoate hydroxymethyltransferase, EC 2.1.2.11
   3-methyl-2-oxobutanoate + H2O + 5,10-Methylenetetrahydrofolate → 2-Dehydropantoate + 5,6,7,8-Tetrahydrofolate  (cytosol)
   Genes: 1005422.3.461.peg
   MetaNetX MNXR3626

6. 2-dehydropantoate 2-reductase, EC 1.1.1.169
   2-Dehydropantoate + H+ + NADPH → NADP+ + (R)-Pantoate  (cytosol)
   Genes: 1005422.3.819.peg

7. pantothenate synthase, EC 6.3.2.1
   beta-alanine + ATP + (R)-Pantoate → AMP + H+ + (R)-Pantothenate + Diphosphate  (cytosol)
   Genes: 1005422.3.460.peg
   MetaNetX MNXR4088

8. Pantothenate Kinase, EC 2.7.1.33
   ATP + (R)-Pantothenate → D-4-Phosphopantothenate + ADP + H+  (cytosol)
   Genes: 1005422.3.114_7.peg
   Rhea 16376; KEGG R03018; MetaNetX MNXR103050

9. Phosphopantothenate-Cysteine Ligase, EC 6.3.2.-, 6.3.2.5
   D-4-Phosphopantothenate + ATP + L-cysteine → N-((R)-4-Phosphopantothenoyl)-L-cysteine + AMP + H+ + Diphosphate  (cytosol)
   Genes: BD10_RS03270
   Rhea 25159; KEGG R04230; MetaNetX MNXR103120

10. Phosphopantothenoylcysteine Decarboxylase, EC 4.1.1.36
   N-((R)-4-Phosphopantothenoyl)-L-cysteine + H+ → CO2 + Pantetheine 4-phosphate  (cytosol)
   Genes: 1005422.3.4525.peg
   Rhea 16796; KEGG R03269; MetaNetX MNXR103098

11. (R)-4-Phosphopantothenate:L-Cysteine Ligase Ec:6.3.2.5
   D-4-Phosphopantothenate + CTP + L-cysteine → N-((R)-4-Phosphopantothenoyl)-L-cysteine + CMP + H+ + Diphosphate  (cytosol)
   Genes: 1005422.3.4525.peg
   MetaNetX MNXR4400

12. acyl-carrier protein synthase, EC 2.7.8.7
   apoprotein + CoA → acyl carrier protein + H+ + adenosine 3,5-bismonophosphate(4-)  (cytosol)
   Genes: BD10_RS16820 or BD10_RS07905
   MetaNetX MNXR81542

13. [acyl-carrier-protein] phosphodiesterase, EC 3.1.4.14
   acyl carrier protein + H2O → apoprotein + H+ + Pantetheine 4-phosphate  (cytosol)
   Genes: BD10_RS20185
   MetaNetX MNXR81549

Genes: BD10_RS01335, BD10_RS16820, BD10_RS07905, BD10_RS20185, 1005422.3.427_12.peg, 1005422.3.819.peg, 1005422.3.461.peg, 1005422.3.460.peg, 1005422.3.114_7.peg, 1005422.3.4525.peg, BD10_RS03270, 1005422.3.4520_15.peg